699036.5 (emmamglass/PATHGENN): Styrene degradation
Organism: Clostridioides difficile CF5
3 reactions and 6 genes.
The model file names no subsystems; reactions are grouped by the subsystem or pathway that their identifiers have in BiGG, VMH, KEGG or MetaCyc, so a group may be only a fragment of its pathway.
The model names genes by KEGG entries, such as pnp:IJ22_48610. These are probably homologs, not this organism's own genes.

1. 2-Hydroxy-6-oxoocta-2,4,7-trienoate formylhydrolase, EC 3.7.1.9
   2-Hydroxy-6-oxoocta-2,4,7-trienoate + H2O -> Acrylate + Oxopent-4-enoate + H+  (cytosol)
   Genes: pnp:IJ22_48610

2. Acrylamidase, EC 3.5.1.4
   Acrylamide + H2O -> NH3 + Acrylate  (cytosol)
   Genes: lagg:B0E33_10030 or vei:Veis_0353 or fbt:D770_25305

3. NIT2 (NITRILASE 2), EC 3.5.5.1
   NH3 + PACT -> Benzyl cyanide + 2 H2O + H+  (cytosol)
   Genes: lrs:PX52LOC_04805 or cdf:CD630_28420

Genes: pnp:IJ22_48610, lagg:B0E33_10030, vei:Veis_0353, fbt:D770_25305, lrs:PX52LOC_04805, cdf:CD630_28420